Transport, Vacuolar in Bacillus sp. 1NLA3E
Subsystem of KBase model GCF_000242895.2, a genome-scale metabolic model of Bacillus sp. 1NLA3E. It holds 3 reactions and 4 genes.
The model file names no subsystems; reactions are grouped by the subsystem or pathway that their identifiers have in BiGG, VMH, KEGG or MetaCyc, so a group may be only a fragment of its pathway.

1. H2Ot5 (rxn05319_c0)
   H2O [cytosol] → H2O [extracellular space]

2. GLUt2 (rxn05297_c0)
   L-Glutamate [extracellular space] + H+ [extracellular space] ⇌ L-Glutamate [cytosol] + H+ [cytosol]
   Genes: B1NLA3E_RS13980 and B1NLA3E_RS08600

3. L-lysine transport out via proton antiport reversible (rxn05305_c0)
   L-Lysine [cytosol] + H+ [extracellular space] ⇌ L-Lysine [extracellular space] + H+ [cytosol]
   Genes: B1NLA3E_RS10885 and B1NLA3E_RS12885